One subsystem of SRR9219911.asm1 (Gibbons-Lab/2021_microbiome_course_data), a genome-scale metabolic model of an organism or community that the file does not name: 119 reactions and 109 genes.
The model file names no subsystems; reactions are grouped by the subsystem or pathway that their identifiers have in BiGG, VMH, KEGG or MetaCyc, so a group may be only a fragment of its pathway.

1. S-Propane-1,2-diol facilitated transport
   (S)-Propane-1,2-diol [extracellular space] <=> (S)-Propane-1,2-diol [cytosol]
   Genes: k141_17_14
   MetaNetX MNXR94684

2. Lacaldehyde reductase (S-propane-1,2-diol forming), EC 1.1.1.77
   H+ + L-Lactaldehyde + Nicotinamide adenine dinucleotide - reduced <=> (S)-Propane-1,2-diol + Nicotinamide adenine dinucleotide  (cytosol)
   Genes: k141_17_84
   Rhea 15933, 15934; KEGG R02258; MetaNetX MNXR95714

3. 1,3-propanediol dehydrogenase
   3-Hydroxypropanal + H+ + Nicotinamide adenine dinucleotide phosphate - reduced <=> 1,3-Propanediol + Nicotinamide adenine dinucleotide phosphate  (cytosol)
   Genes: k141_24_70

4. 2-dehydro-D-gluconate reductase (NADH)
   2-Dehydro-D-gluconate + H+ + Nicotinamide adenine dinucleotide - reduced => D-Gluconate + Nicotinamide adenine dinucleotide  (cytosol)
   Genes: k141_15_87
   Rhea 27910, 27911; MetaNetX MNXR94783

5. 5-keto-D-gluconate 5-reductase
   D-Gluconate + Nicotinamide adenine dinucleotide <=> 5-Dehydro-D-gluconate + H+ + Nicotinamide adenine dinucleotide - reduced  (cytosol)
   Genes: k141_16_96

6. 5-dehydro-D-gluconate reductase, EC 1.1.1.69
   5-Dehydro-D-gluconate + H+ + Nicotinamide adenine dinucleotide phosphate - reduced => D-Gluconate + Nicotinamide adenine dinucleotide phosphate  (cytosol)
   Genes: k141_16_96
   Rhea 23936, 23937; KEGG R01740; MetaNetX MNXR95065

7. Gluconokinase, EC 2.7.1.12
   ATP + D-Gluconate => 6-Phospho-D-gluconate + ADP + H+  (cytosol)
   Genes: k141_15_15
   Rhea 19433, 19434; KEGG R01737; MetaNetX MNXR100390

8. L-idonate 5-dehydrogenase, EC 1.1.1.264, 1.1.1.366
   5-Dehydro-D-gluconate + H+ + Nicotinamide adenine dinucleotide - reduced <=> L-Idonate + Nicotinamide adenine dinucleotide  (cytosol)
   Rhea 21172, 21173; KEGG R05683; MetaNetX MNXR100801

9. 2-dehydro-D-gluconate reductase (NADPH), EC 1.1.1.215
   2-Dehydro-D-gluconate + H+ + Nicotinamide adenine dinucleotide phosphate - reduced => D-Gluconate + Nicotinamide adenine dinucleotide phosphate  (cytosol)
   Genes: k141_15_87
   Rhea 16653, 16654; KEGG R01739; MetaNetX MNXR94784

10. 2-Inosose dehydratase, EC 4.2.1.44
   2-Inosose => D-2,3-Diketo 4-deoxy-epi-inositol + H2O  (cytosol)
   Genes: k141_35_119
   Rhea 14065, 14066; KEGG R02782, R05659; MetaNetX MNXR137940

11. Alpha-amylase (periplasm)
   1,4-alpha-D-glucan => Maltohexaose  (periplasm)
   Genes: k141_21_265
   MetaNetX MNXR95153

12. Arbutin 6-phosphate glucohydrolase, EC 3.2.1.86
   Arbutin 6-phosphate + H2O => D-Glucose 6-phosphate + Hydroquinone  (cytosol)
   Genes: k141_16_22 or k141_16_3 or k141_17_406 or (k141_16_22 and k141_17_406)
   MetaNetX MNXR95165

13. Phosphoglucomutase, EC 5.4.2.2, 5.4.2.5, 5.4.2.8
   D-Glucose 1-phosphate <=> D-Glucose 6-phosphate  (cytosol)
   Genes: k141_15_73 or k141_16_198 or k141_16_44 or k141_1_33 or k141_35_190 or k141_35_36
   KEGG R08639; MetaNetX MNXR102548

14. N-acetylmuramate 6-phosphate hydrolase, EC 4.2.1.126
   N-acetylmuramate 6-phosphate + H2O => N-Acetyl-D-glucosamine 6-phosphate + D-Lactate  (cytosol)
   Genes: k141_16_114 or k141_35_201
   Rhea 26410, 26411; KEGG R08555; MetaNetX MNXR95273

15. N-acetylglucosamine-6-phosphate deacetylase, EC 3.5.1.25
   N-Acetyl-D-glucosamine 6-phosphate + H2O => Acetate + D-Glucosamine 6-phosphate  (cytosol)
   Genes: k141_18_63 or k141_21_236
   Rhea 22936, 22937; KEGG R02059; MetaNetX MNXR95528

16. Glucosamine-6-phosphate deaminase, EC 3.5.99.6
   D-Glucosamine 6-phosphate + H2O => D-Fructose 6-phosphate + Ammonium  (cytosol)
   Genes: k141_16_121
   KEGG R00765; MetaNetX MNXR99905

17. D-fructose 6-phosphate phosphatase
   D-Fructose 6-phosphate + H2O => D-Fructose + Phosphate  (cytosol)
   Genes: k141_21_69 or k141_26_94
   MetaNetX MNXR99077

18. Hexokinase (D-fructose:ATP), EC 2.7.1.1, 2.7.1.4
   ATP + D-Fructose => ADP + D-Fructose 6-phosphate + H+  (cytosol)
   Genes: k141_17_27 or k141_21_104 or k141_26_14 or k141_34_6 or k141_35_125
   KEGG R00867; MetaNetX MNXR100614

19. Mannitol-1-phosphate 5-dehydrogenase, EC 1.1.1.17
   D-Mannitol 1-phosphate + Nicotinamide adenine dinucleotide <=> D-Fructose 6-phosphate + H+ + Nicotinamide adenine dinucleotide - reduced  (cytosol)
   Genes: k141_16_83
   Rhea 19661, 19662; KEGG R02703; MetaNetX MNXR101311

20. Mannose-6-phosphate isomerase, EC 5.3.1.8
   D-Mannose 6-phosphate <=> D-Fructose 6-phosphate  (cytosol)
   Genes: k141_35_310 or k141_35_71
   KEGG R01819; MetaNetX MNXR101382

21. Sorbitol-6-phosphate dehydrogenase, EC 1.1.1.140
   Nicotinamide adenine dinucleotide + D-Sorbitol 6-phosphate <=> D-Fructose 6-phosphate + H+ + Nicotinamide adenine dinucleotide - reduced  (cytosol)
   Genes: k141_17_213
   Rhea 19837, 19838; KEGG R05607; MetaNetX MNXR104285

22. N-acetylmannosamine 6-phosphate epimerase, EC 5.1.3.9
   N-Acetyl-D-mannosamine 6-phosphate <=> N-Acetyl-D-glucosamine 6-phosphate  (cytosol)
   Genes: k141_24_144
   Rhea 25257, 25258; KEGG R02087; MetaNetX MNXR95804

23. Adenosine hydrolase, EC 3.2.2.1, 3.2.2.7, 3.2.2.8
   Adenosine + H2O => Adenine + D-Ribose  (cytosol)
   Genes: k141_17_19 or k141_35_308
   Rhea 18669, 18670; KEGG R01245; MetaNetX MNXR95459

24. Ribokinase, EC 2.7.1.15
   ATP + D-Ribose => ADP + H+ + Alpha-D-Ribose 5-phosphate  (cytosol)
   Genes: k141_26_14
   MetaNetX MNXR103431

25. Phosphopentomutase, EC 5.4.2.2, 5.4.2.7
   Alpha-D-Ribose 1-phosphate <=> Alpha-D-Ribose 5-phosphate  (cytosol)
   Genes: k141_16_198 or k141_24_77 or k141_35_190 or k141_35_36
   MetaNetX MNXR103115

26. Ribose 5-phosphate phosphatase
   H2O + Alpha-D-Ribose 5-phosphate => Phosphate + D-Ribose  (cytosol)
   Genes: k141_21_69 or k141_26_94
   MetaNetX MNXR103410

27. Alcohol dehydrogenase (methanol), EC 1.1.1.244
   Methanol + Nicotinamide adenine dinucleotide <=> Formaldehyde + H+ + Nicotinamide adenine dinucleotide - reduced  (cytosol)
   Genes: k141_17_301 or k141_17_84
   Rhea 19401, 19402; KEGG R00605; MetaNetX MNXR95708

28. Alcohol dehydrogenase (butanol), EC 1.1.1.-
   Butanol + Nicotinamide adenine dinucleotide <=> Butanal + H+ + Nicotinamide adenine dinucleotide - reduced  (cytosol)
   Genes: k141_28_54
   Rhea 33199, 33200; KEGG R03544; MetaNetX MNXR95728

29. Aldehyde dehydrogenase (butanal, NAD)
   Butanal + H2O + Nicotinamide adenine dinucleotide => Butyrate (n-C4:0) + 2 H+ + Nicotinamide adenine dinucleotide - reduced  (cytosol)
   Genes: k141_24_14
   MetaNetX MNXR95755

30. Aldehyde dehydrogenase (phenylacetaldehyde, NAD), EC 1.2.1.39, 1.2.1.5
   H2O + Nicotinamide adenine dinucleotide + Phenylacetaldehyde <=> 2 H+ + Nicotinamide adenine dinucleotide - reduced + Phenylacetic acid  (cytosol)
   Genes: k141_24_14
   Rhea 21392, 21393; KEGG R02536; MetaNetX MNXR95743

31. Aldehyde dehydrogenase (propanal, NADP)
   H2O + Nicotinamide adenine dinucleotide phosphate + Propanal => 2 H+ + Nicotinamide adenine dinucleotide phosphate - reduced + Propionate (n-C3:0)  (cytosol)
   Genes: k141_24_14 or k141_24_70
   MetaNetX MNXR95754

32. Propionate kinase, EC 2.7.2.15
   ADP + Propanoyl phosphate <=> ATP + Propionate (n-C3:0)  (cytosol)
   Genes: k141_20_15
   MetaNetX MNXR95897

33. Allantoate amidohydrolase, EC 3.5.3.9
   Allantoate + 2 H2O + 2 H+ => CO2 + 2 Ammonium + (-)-Ureidoglycolate  (cytosol)
   Genes: k141_18_20 or k141_18_21
   Rhea 32279, 32280; MetaNetX MNXR95768

34. N-acetyl-D-mannosamine kinase, EC 2.7.1.60
   N-Acetyl-D-mannosamine + ATP => N-Acetyl-D-mannosamine 6-phosphate + ADP + H+  (cytosol)
   Genes: k141_17_27 or k141_34_6
   Rhea 25253, 25254; KEGG R02705; MetaNetX MNXR95805

35. L-fucose isomerase, EC 5.3.1.3
   D Arabinose <=> D-Ribulose  (cytosol)
   Rhea 13849, 13850; KEGG R01577; MetaNetX MNXR95909

36. Arginine deiminase, EC 3.5.3.6
   L-Arginine + H2O => L-Citrulline + Ammonium  (cytosol)
   Genes: k141_24_114
   Rhea 19597, 19598; KEGG R00552; MetaNetX MNXR95941

37. L-ascorbate 6-phosphate lactonase, EC 3.1.1.-
   L-ascorbate-6-phosphate + H2O => 3-keto-L-gulonate-6-phosphate + H+  (cytosol)
   Genes: k141_21_53
   Rhea 28803, 28804; KEGG R07677; MetaNetX MNXR138067

38. 3-keto-L-gulonate 6-phosphate decarboxylase, EC 4.1.1.85
   3-keto-L-gulonate-6-phosphate + H+ => CO2 + L-Xylulose 5-phosphate  (cytosol)
   Genes: k141_21_57
   Rhea 14353, 14354; KEGG R07125; MetaNetX MNXR100935

39. L-xylulose 5-phosphate 3-epimerase, EC 5.-.-.-, 5.1.3.22
   L-Xylulose 5-phosphate => L-Ribulose 5-phosphate  (cytosol)
   Genes: k141_21_58
   Rhea 18497, 18498; KEGG R03244; MetaNetX MNXR105224

40. L-ribulose-phosphate 4-epimerase, EC 5.1.3.4
   L-Ribulose 5-phosphate <=> D-Xylulose 5-phosphate  (cytosol)
   Genes: k141_15_109 or k141_21_59
   Rhea 22368, 22369; KEGG R05850; MetaNetX MNXR103434

41. 6-phospho-beta-glucosidase
   6-Phospho-beta-D-glucosyl-(1,4)-D-glucose + H2O => D-Glucose 6-phosphate + D-Glucose  (cytosol)
   Genes: k141_16_22 or k141_16_3 or k141_17_406
   MetaNetX MNXR96242

42. Cytidine hydrolase, EC 3.2.2.3, 3.2.2.8
   Cytidine + H2O => Cytosine + D-Ribose  (cytosol)
   Genes: k141_17_19
   Rhea 27958, 27959; KEGG R02137; MetaNetX MNXR97040

43. 2-Deoxy-5-Keto-D-gluconate kinase, EC 2.7.1.92
   ATP + 2-Deoxy-5-keto-D-gluconic acid => ADP + 2-Deoxy-5-keto-D-gluconic acid 6-phosphate + H+  (cytosol)
   Genes: k141_35_123
   Rhea 13497, 13498; KEGG R05661; MetaNetX MNXR97071

44. 2-Deoxy-5-keto-D-gluconate 6-phosphate aldolase, EC 4.1.2.29
   2-Deoxy-5-keto-D-gluconic acid 6-phosphate => Dihydroxyacetone phosphate + Malonate semialdehyde  (cytosol)
   Rhea 13177, 13178; KEGG R05378; MetaNetX MNXR97072

45. Alkaline phosphatase, EC 3.1.3.1, 3.1.3.2
   Dihydroxyacetone phosphate + H2O => Dihydroxyacetone + Phosphate  (cytosol)
   Genes: k141_26_3
   Rhea 51728, 51729; KEGG R01010; MetaNetX MNXR95764

46. Dihydroxyacetone phosphotransferase, EC 2.7.1.121
   Dihydroxyacetone + Phosphoenolpyruvate => Dihydroxyacetone phosphate + Pyruvate  (cytosol)
   Genes: (k141_21_277 and k141_21_278) or (k141_16_229 and k141_16_230 and k141_21_277 and k141_21_278) or (k141_16_229 and k141_16_230 and k141_21_276 and k141_21_277 and k141_21_278)
   Rhea 18381, 18382; KEGG R01012; MetaNetX MNXR97364

47. Glycerol-3-phosphate dehydrogenase (NADP), EC 1.1.1.94
   Glycerol 3-phosphate + Nicotinamide adenine dinucleotide phosphate <=> Dihydroxyacetone phosphate + H+ + Nicotinamide adenine dinucleotide phosphate - reduced  (cytosol)
   Genes: k141_17_161
   Rhea 11096, 11097; KEGG R00844; MetaNetX MNXR99877

48. Tagatose-bisphosphate aldolase, EC 4.1.2.40
   D-Tagatose 1,6-biphosphate <=> Dihydroxyacetone phosphate + Glyceraldehyde 3-phosphate  (cytosol)
   Genes: k141_17_101 or k141_21_94
   Rhea 22948, 22949; KEGG R01069; MetaNetX MNXR104798

49. Glyceraldehyde-3-phosphate phosphatase
   Glyceraldehyde 3-phosphate + H2O => D-Glyceraldehyde + Phosphate  (cytosol)
   Genes: k141_16_44

50. Alcohol dehydrogenase (glycerol), EC 1.1.1.21, 1.1.1.72
   D-Glyceraldehyde + H+ + Nicotinamide adenine dinucleotide - reduced <=> Glycerol + Nicotinamide adenine dinucleotide  (cytosol)
   Genes: k141_17_84 or k141_24_14 or k141_28_54 or k141_35_122 or k141_35_367
   Rhea 30027, 30028; KEGG R01036; MetaNetX MNXR95709

51. Glycerol dehydrogenase, EC 1.1.1.6
   Glycerol + Nicotinamide adenine dinucleotide => Dihydroxyacetone + H+ + Nicotinamide adenine dinucleotide - reduced  (cytosol)
   Genes: k141_21_275 or k141_28_50
   Rhea 13769, 13770; KEGG R01034; MetaNetX MNXR100326

52. Glycerol kinase, EC 2.7.1.30
   ATP + Glycerol => ADP + Glycerol 3-phosphate + H+  (cytosol)
   Genes: k141_15_15 or k141_17_12
   Rhea 21644, 21645; KEGG R00847; MetaNetX MNXR100348

53. Glycerol-3-phosphatase, EC 3.1.3.2, 3.1.3.21
   Glycerol 3-phosphate + H2O => Glycerol + Phosphate  (cytosol)
   Genes: k141_21_113
   KEGG R00841; MetaNetX MNXR99894

54. 2,3-diaminopropionate amonnia lyase, EC 4.3.1.15
   2,3-diaminopropionate + H2O + H+ => 2 Ammonium + Pyruvate  (cytosol)
   Genes: k141_35_301
   Rhea 22084, 22085; KEGG R00195; MetaNetX MNXR97138

55. Diacetylchitobiose-6-phosphate hydrolase
   Diacetylchitobiose-6-phosphate + H2O => N-Acetyl-D-glucosamine 6-phosphate + N-Acetyl-D-glucosamine  (cytosol)
   Genes: k141_17_406
   MetaNetX MNXR96671

56. 2,5-diketo-D-gluconate reductase
   2,5-diketo-D-gluconate + H+ + Nicotinamide adenine dinucleotide phosphate - reduced => 2-Dehydro-L-gulonate + Nicotinamide adenine dinucleotide phosphate  (cytosol)
   Genes: k141_21_65 or k141_26_49
   MetaNetX MNXR97489

57. 2-Dehydro-L-gulonate reductase to gluconate (NADH)
   2-Dehydro-L-gulonate + H+ + Nicotinamide adenine dinucleotide - reduced => D-Gluconate + Nicotinamide adenine dinucleotide  (cytosol)
   Genes: k141_15_87
   MetaNetX MNXR94785

58. 2-Dehydro-L-gulonate reductase to gluconate (NADPH)
   2-Dehydro-L-gulonate + H+ + Nicotinamide adenine dinucleotide phosphate - reduced => D-Gluconate + Nicotinamide adenine dinucleotide phosphate  (cytosol)
   Genes: k141_15_87
   MetaNetX MNXR94786

59. 2-dehydro-L-gulonate reductase (NADH)
   2-Dehydro-L-gulonate + H+ + Nicotinamide adenine dinucleotide - reduced => L-Idonate + Nicotinamide adenine dinucleotide  (cytosol)
   Genes: k141_15_87
   MetaNetX MNXR94787

60. 2-dehydro-L-gulonate reductase (NADPH)
   2-Dehydro-L-gulonate + H+ + Nicotinamide adenine dinucleotide phosphate - reduced => L-Idonate + Nicotinamide adenine dinucleotide phosphate  (cytosol)
   Genes: k141_15_87
   MetaNetX MNXR94788

61. 2,5-diketo-D-gluconate reductase (NADH)
   2,5-diketo-D-gluconate + H+ + Nicotinamide adenine dinucleotide - reduced => 5-Dehydro-D-gluconate + Nicotinamide adenine dinucleotide  (cytosol)
   Genes: k141_15_87
   Rhea 30103, 30104; MetaNetX MNXR97490

62. 2,5-diketo-D-gluconate reductase (NADPH), EC 1.1.1.215
   2,5-diketo-D-gluconate + H+ + Nicotinamide adenine dinucleotide phosphate - reduced => 5-Dehydro-D-gluconate + Nicotinamide adenine dinucleotide phosphate  (cytosol)
   Genes: k141_15_87
   Rhea 27634, 27635; KEGG R08879; MetaNetX MNXR97491

63. Deoxyribokinase, EC 2.7.1.15
   ATP + Deoxyribose => 2-Deoxy-D-ribose 5-phosphate + ADP + H+  (cytosol)
   Genes: k141_26_14
   KEGG R02750; MetaNetX MNXR97781

64. Deoxyribose-phosphate aldolase, EC 4.1.2.4
   2-Deoxy-D-ribose 5-phosphate => Acetaldehyde + Glyceraldehyde 3-phosphate  (cytosol)
   Genes: k141_24_85
   Rhea 12821, 12822; KEGG R01066; MetaNetX MNXR97787

65. Aldehyde dehydrogenase (acetaldehyde, NAD), EC 1.2.1.3, 1.2.1.5
   Acetaldehyde + H2O + Nicotinamide adenine dinucleotide => Acetate + 2 H+ + Nicotinamide adenine dinucleotide - reduced  (cytosol)
   Genes: k141_24_14 or k141_35_122
   Rhea 25294, 25295; KEGG R00710; MetaNetX MNXR95749

66. Aldehyde dehydrogenase (acetaldehyde, NADP), EC 1.2.1.-, 1.2.1.4, 1.2.1.5
   Acetaldehyde + H2O + Nicotinamide adenine dinucleotide phosphate => Acetate + 2 H+ + Nicotinamide adenine dinucleotide phosphate - reduced  (cytosol)
   Genes: k141_24_14 or k141_24_140 or k141_24_70
   Rhea 25298, 25299; KEGG R00711; MetaNetX MNXR95750

67. Phosphopentomutase 2 (deoxyribose), EC 5.4.2.7
   2-Deoxy-D-ribose 1-phosphate <=> 2-Deoxy-D-ribose 5-phosphate  (cytosol)
   Genes: k141_24_77
   Rhea 25205, 25206; KEGG R02749; MetaNetX MNXR103116

68. D-fructose 1-phosphate phosphatase
   D-Fructose 1-phosphate + H2O => D-Fructose + Phosphate  (cytosol)
   Genes: k141_21_69 or k141_26_94

69. Beta-fructofuranosidase, EC 3.2.1.26
   H2O + Sucrose 6-phosphate => D-Fructose + D-Glucose 6-phosphate  (cytosol)
   Genes: k141_17_296
   KEGG R03921; MetaNetX MNXR99590

70. Fructose-1-phosphate kinase, EC 2.7.1.56
   ATP + D-Fructose 1-phosphate => ADP + D-Fructose 1,6-bisphosphate + H+  (cytosol)
   Genes: k141_16_214 or k141_16_237 or k141_17_102
   Rhea 14213, 14214; MetaNetX MNXR99652

71. Glycerol-2-phosphate phosphatase, EC 3.1.3.19
   Glycerol 2-phosphate + H2O => Glycerol + Phosphate  (cytosol)
   Genes: k141_35_226
   Rhea 13105, 13106; KEGG R01043; MetaNetX MNXR99852

72. Glycerol 2-phosphate phosphatase (periplasmic), EC 3.1.3.19
   Glycerol 2-phosphate + H2O => Glycerol + Phosphate  (periplasm)
   Genes: k141_26_3
   Rhea 13105, 13106; KEGG R01043; MetaNetX MNXR99852

73. Galactarate dehydratase, EC 4.2.1.42
   D-Galactarate => 5-Dehydro-4-deoxy-D-glucarate + H2O  (cytosol)
   Genes: k141_17_379
   Rhea 16005, 16006; KEGG R05608; MetaNetX MNXR99955

74. 5-dehydro-4-deoxyglucarate aldolase, EC 4.1.2.20
   5-Dehydro-4-deoxy-D-glucarate => 2-Hydroxy-3-oxopropanoate + Pyruvate  (cytosol)
   Rhea 27726, 27727; KEGG R02754; MetaNetX MNXR100219

75. Tartronate semialdehyde reductase, EC 1.1.1.60
   2-Hydroxy-3-oxopropanoate + H+ + Nicotinamide adenine dinucleotide - reduced <=> (R)-Glycerate + Nicotinamide adenine dinucleotide  (cytosol)
   Genes: k141_34_47
   Rhea 18845, 18846; KEGG R01745; MetaNetX MNXR100682

76. A-galactosidase (melibiose), EC 3.2.1.22
   H2O + Melibiose => D-Galactose + D-Glucose  (cytosol)
   Genes: k141_21_265
   MetaNetX MNXR138470

77. Galactokinase, EC 2.7.1.6
   ATP + D-Galactose <=> ADP + Alpha-D-Galactose 1-phosphate + H+  (cytosol)
   Genes: k141_25_2 or k141_28_58
   Rhea 13553, 13554; KEGG R01092; MetaNetX MNXR99985

78. Galactitol-1-phosphate dehydrogenase, EC 1.1.1.251
   Galactitol 1-phosphate + Nicotinamide adenine dinucleotide <=> H+ + Nicotinamide adenine dinucleotide - reduced + D-Tagatose 6-phosphate  (cytosol)
   Genes: k141_17_232 or k141_17_84
   KEGG R05571; MetaNetX MNXR100275

79. Phosphofructokinase, EC 2.7.1.11, 2.7.1.144, 2.7.1.56
   ATP + D-Tagatose 6-phosphate => ADP + H+ + D-Tagatose 1,6-biphosphate  (cytosol)
   Genes: k141_16_237 or k141_17_102 or k141_38_12
   Rhea 12420, 12421; KEGG R03236; MetaNetX MNXR102509

80. Glucuronate isomerase (D-glucuronate), EC 5.3.1.12
   D-Glucuronate <=> D-Fructuronate  (cytosol)
   Rhea 13049, 13050; KEGG R01482; MetaNetX MNXR100468

81. Mannonate oxidoreductase, EC 1.1.1.57
   D-Mannonate + Nicotinamide adenine dinucleotide <=> D-Fructuronate + H+ + Nicotinamide adenine dinucleotide - reduced  (cytosol)
   Rhea 15729, 15730; KEGG R02454; MetaNetX MNXR101389

82. Hydroxypyruvate reductase (NADH), EC 1.1.1.26, 1.1.1.29, 1.1.1.81
   H+ + Hydroxypyruvate + Nicotinamide adenine dinucleotide - reduced => (R)-Glycerate + Nicotinamide adenine dinucleotide  (cytosol)
   Genes: k141_15_87 or k141_16_163 or k141_24_13 or k141_32_18
   Rhea 17905, 17906; KEGG R01388; MetaNetX MNXR100325

83. Hydroxypyruvate reductase (NADPH), EC 1.1.1.79, 1.1.1.81
   H+ + Hydroxypyruvate + Nicotinamide adenine dinucleotide phosphate - reduced => (R)-Glycerate + Nicotinamide adenine dinucleotide phosphate  (cytosol)
   Genes: k141_15_87 or k141_32_18
   Rhea 18657, 18658; KEGG R01392; MetaNetX MNXR100336

84. Ketoinositol reductase
   2-Inosose + H+ + Nicotinamide adenine dinucleotide phosphate - reduced => Myo-Inositol + Nicotinamide adenine dinucleotide phosphate  (cytosol)
   Genes: k141_35_120 or k141_35_121
   MetaNetX MNXR100838

85. B-galactosidase, EC 3.2.1.108, 3.2.1.23
   H2O + Lactose => D-Galactose + D-Glucose  (cytosol)
   Genes: k141_21_162 or k141_33_2
   Rhea 10076, 10077; KEGG R01100, R06114; MetaNetX MNXR101000

86. B-galactosidase, EC 3.2.1.108, 3.2.1.23
   H2O + Lactose => D-Galactose + D-Glucose  (periplasm)
   Genes: k141_21_162
   Rhea 10076, 10077; KEGG R01100, R06114; MetaNetX MNXR101000

87. Lactaldehyde dehydrogenase, EC 1.2.1.22
   H2O + L-Lactaldehyde + Nicotinamide adenine dinucleotide => 2 H+ + L-Lactate + Nicotinamide adenine dinucleotide - reduced  (cytosol)
   Genes: k141_24_14 or k141_35_122
   Rhea 14277, 14278; KEGG R01446; MetaNetX MNXR101018

88. 2-O-alpha-mannosyl-6-phosphate-D-glycerate hydrolase, EC 3.2.1.170
   H2O + 2(alpha-D-Mannosyl-6-phosphate)-D-glycerate => (R)-Glycerate + D-Mannose 6-phosphate  (cytosol)
   Genes: k141_17_198
   KEGG R09645; MetaNetX MNXR101397

89. Mannose 6-phosphate phosphatase
   H2O + D-Mannose 6-phosphate => D-Mannose + Phosphate  (cytosol)
   Genes: k141_16_44 or k141_21_69
   Rhea 28554, 28555; MetaNetX MNXR101671

90. Hexokinase (D-mannose:ATP), EC 2.7.1.1, 2.7.1.7
   ATP + D-Mannose => ADP + H+ + D-Mannose 6-phosphate  (cytosol)
   Genes: k141_34_6
   Rhea 11028, 11029; KEGG R01326; MetaNetX MNXR95795

91. Phosphomannomutase, EC 5.4.2.8
   D-Mannose 1-phosphate <=> D-Mannose 6-phosphate  (cytosol)
   Genes: k141_16_198 or k141_35_190 or k141_35_36
   Rhea 11140, 11141; KEGG R01818; MetaNetX MNXR101729

92. Maltodextrin glucosidase (maltoheptaose), EC 3.2.1.20
   H2O + Maltoheptaose => D-Glucose + Maltohexaose  (cytosol)
   Genes: k141_21_265 or k141_21_266
   MetaNetX MNXR101623

93. Maltodextrin glucosidase (maltohexaose), EC 3.2.1.20
   H2O + Maltohexaose => D-Glucose + Maltopentaose  (cytosol)
   Genes: k141_21_265 or k141_21_266
   MetaNetX MNXR101622

94. Maltodextrin glucosidase (maltopentaose), EC 3.2.1.20, 3.2.1.74
   H2O + Maltopentaose => D-Glucose + Maltotetraose  (cytosol)
   Genes: k141_21_265 or k141_21_266
   MetaNetX MNXR101621

95. Maltodextrin glucosidase (maltotetraose)
   H2O + Maltotetraose => D-Glucose + Maltotriose  (cytosol)
   Genes: k141_21_265 or k141_21_266
   MetaNetX MNXR101620

96. Maltodextrin glucosidase (maltotriose), EC 3.2.1.20
   H2O + Maltotriose => D-Glucose + Maltose  (cytosol)
   Genes: k141_21_265 or k141_21_266
   MetaNetX MNXR101619

97. Maltose trehalose isomerase, EC 5.4.99.16
   Trehalose <=> Maltose  (cytosol)
   Genes: k141_17_297 or k141_21_266 or k141_21_267
   Rhea 15145, 15146; KEGG R01557, R06218; MetaNetX MNXR101757

98. D-mannonate hydrolyase, EC 4.2.1.8
   D-Mannonate => 2-Dehydro-3-deoxy-D-gluconate + H2O  (cytosol)
   Genes: k141_15_93
   Rhea 20097, 20098; KEGG R05606; MetaNetX MNXR138624

99. 2-dehydro-3-deoxygluconokinase, EC 2.7.1.178, 2.7.1.45
   2-Dehydro-3-deoxy-D-gluconate + ATP => 2-Dehydro-3-deoxy-D-gluconate 6-phosphate + ADP + H+  (cytosol)
   Genes: k141_16_94 or k141_28_2
   Rhea 14797, 14798; KEGG R01541; MetaNetX MNXR138209

100. 2-Oxobutanoate formate lyase, EC 2.3.1.54
   2-Oxobutanoate + Coenzyme A => Formate + Propanoyl-CoA  (cytosol)
   Genes: k141_17_286 or k141_17_287 or (k141_17_286 and k141_17_287)
   Rhea 28054, 28055; KEGG R06987; MetaNetX MNXR102135

101. Propanoyl-CoA:NADP+ 2-oxidoreductase, EC 1.3.1.-, 1.3.1.84
   Nicotinamide adenine dinucleotide phosphate + Propanoyl-CoA <=> H+ + Nicotinamide adenine dinucleotide phosphate - reduced + Propenoyl-CoA  (cytosol)
   Genes: k141_35_367
   Rhea 26454, 26455; KEGG R00919; MetaNetX MNXR102415

102. Phosphate acetyltransferase, EC 2.3.1.222, 2.3.1.8
   Phosphate + Propanoyl-CoA => Coenzyme A + Propanoyl phosphate  (cytosol)
   Genes: k141_17_278 or k141_1_39 or k141_21_131
   Rhea 28046, 28047; KEGG R00921; MetaNetX MNXR102416

103. 3-oxoacid CoA-transferase (Succinyl-CoA: 3-methylbutanoate)
   3-Methylbutanoic acid + Succinyl-CoA <=> Isovaleryl-CoA + Succinate  (cytosol)
   MetaNetX MNXR102149

104. Phosphoglycolate phosphatase, EC 3.1.3.18
   2-Phosphoglycolate + H2O => Glycolate + Phosphate  (cytosol)
   Genes: k141_16_44 or k141_1_33 or k141_32_3
   Rhea 14369, 14370; KEGG R01334; MetaNetX MNXR102543

105. Propane-1,2-diol:NADP+ 1-oxidoreductase, EC 1.1.1
   H+ + D-Lactaldehyde + Nicotinamide adenine dinucleotide phosphate - reduced => (R)-Propane-1,2-diol + Nicotinamide adenine dinucleotide phosphate  (cytosol)
   Genes: k141_21_65
   MetaNetX MNXR103108

106. Ribose 5-phosphate phosphatase
   H2O + Alpha-D-Ribose 5-phosphate => Phosphate + D-Ribose  (periplasm)
   Genes: k141_26_3
   MetaNetX MNXR103410

107. Ribulose-5-Phosphate Phosphatase
   H2O + D-Ribulose 5-phosphate => Phosphate + D-Ribulose  (cytosol)
   Genes: k141_26_94

108. Sucrose hydrolyzing enzyme, EC 2.4.1.10, 2.4.1.4, 2.4.1.9, 3.2.1.10, 3.2.1.20, 3.2.1.26, 3.2.1.48
   H2O + Sucrose => D-Fructose + D-Glucose  (cytosol)
   Genes: k141_17_296 or k141_21_266 or k141_21_267
   KEGG R00801, R06087; MetaNetX MNXR104638

109. Trehalose-6-phosphate hydrolase, EC 3.2.1.122, 3.2.1.93
   H2O + Alpha,alpha'-Trehalose 6-phosphate => D-Glucose 6-phosphate + D-Glucose  (cytosol)
   Genes: k141_21_266
   Rhea 23008, 23009; KEGG R00837, R06113; MetaNetX MNXR104925

110. Trehalose-phosphatase, EC 3.1.3.12
   H2O + Alpha,alpha'-Trehalose 6-phosphate => Phosphate + Trehalose  (cytosol)
   Genes: k141_15_74
   Rhea 23420, 23421; KEGG R02778, R06228; MetaNetX MNXR104926

111. UDPglucose 4-epimerase, EC 5.1.3.2
   UDPglucose <=> UDPgalactose  (cytosol)
   Genes: k141_16_168 or k141_34_1 or k141_35_46
   Rhea 22168, 22169; KEGG R00291; MetaNetX MNXR143428

112. UDPglucose pyrophosphohydrolase, EC 3.6.1.45, 3.6.1.8, 3.6.1.9
   H2O + UDPglucose => D-Glucose 1-phosphate + 2 H+ + UMP  (periplasm)
   Genes: k141_24_151
   Rhea 29555, 29556; KEGG R00287; MetaNetX MNXR143430

113. Uridine hydrolase, EC 3.2.2.3
   H2O + Uridine => D-Ribose + Uracil  (cytosol)
   Genes: k141_17_19
   Rhea 15577, 15578; KEGG R01080; MetaNetX MNXR105161

114. Xylulokinase, EC 2.7.1.17
   ATP + D-Xylulose => ADP + H+ + D-Xylulose 5-phosphate  (cytosol)
   Genes: k141_15_15
   Rhea 10964, 10965; KEGG R01639; MetaNetX MNXR105255

115. Gamma-glutamyl-gamma aminobutyric acid dehydrogenase, EC 1.2.1.-
   Gamma-glutamyl-gamma-butyraldehyde + H2O + Nicotinamide adenine dinucleotide phosphate <=> Gamma-glutamyl-gamma aminobutyric acid + 2 H+ + Nicotinamide adenine dinucleotide phosphate - reduced  (cytosol)
   Rhea 28410, 28411; KEGG R07418; MetaNetX MNXR100113

116. Gamma-glutamyl-gamma-aminobutyric acid hydrolase, EC 3.5.1.94
   Gamma-glutamyl-gamma aminobutyric acid + H2O => 4-Aminobutanoate + L-Glutamate  (cytosol)
   Genes: k141_21_66
   Rhea 19737, 19738; KEGG R07419; MetaNetX MNXR100114

117. Gamma glutamyl putrescine synthase, EC 6.3.1.11
   ATP + L-Glutamate + Putrescine => ADP + Gamma-glutamyl-putrescine + H+ + Phosphate  (cytosol)
   Genes: k141_35_40
   MetaNetX MNXR100132

118. Gamma glutamyl putrescine oxidase
   Gamma-glutamyl-putrescine + H2O + O2 => Gamma-glutamyl-gamma-butyraldehyde + Hydrogen peroxide + Ammonium  (cytosol)
   MetaNetX MNXR100131

119. Glycine transaminase, EC 2.6.1.4, 2.6.1.44
   L-Glutamate + Glyoxylate => 2-Oxoglutarate + Glycine  (cytosol)
   Genes: k141_18_18
   Rhea 14089, 14090; KEGG R00372; MetaNetX MNXR100364

Genes: k141_17_14, k141_24_70, k141_15_87, k141_35_119, k141_16_96, k141_21_265, k141_16_22, k141_16_3, k141_17_406, k141_16_114, k141_35_201, k141_17_19, k141_35_308, k141_18_63, k141_21_236, k141_17_301, k141_17_84, k141_24_14, k141_28_54, k141_35_122, k141_35_367, k141_24_140, k141_26_3, k141_18_20, k141_18_21, k141_24_144, k141_17_27, k141_34_6, k141_24_114, k141_21_53, k141_35_123, k141_35_301, k141_16_94, k141_28_2, k141_21_277, k141_21_278, k141_16_229, k141_16_230, k141_21_276, k141_21_65, k141_26_49, k141_26_14, k141_24_85, k141_21_69, k141_26_94, k141_17_296, k141_16_214, k141_16_237, k141_17_102, k141_35_226, k141_17_161, k141_21_113, k141_16_121, k141_17_379, k141_25_2, k141_28_58, k141_16_44, k141_21_66, k141_35_40, k141_17_232, k141_21_275, k141_28_50, k141_15_15, k141_17_12, k141_18_18, k141_21_104, k141_35_125, k141_16_163, k141_24_13, k141_32_18, k141_35_120, k141_35_121, k141_21_57, k141_21_162, k141_33_2, k141_16_83, k141_35_310, k141_35_71, k141_17_198, k141_21_266, k141_15_93, k141_17_297, k141_21_267, k141_17_286, k141_17_287, k141_38_12, k141_1_33, k141_32_3, k141_15_73, k141_16_198, k141_35_190, k141_35_36, k141_20_15, k141_24_77, k141_17_278, k141_1_39, k141_21_131, k141_15_109, k141_21_59, k141_17_213, k141_17_101, k141_21_94, k141_15_74, k141_34_47, k141_16_168, k141_34_1, k141_35_46, k141_24_151, k141_21_58

Subsystem: Alternate Carbon Metabolism